One subsystem of 633701.0 (lanl/friendlyNets), a genome-scale metabolic model of Hoylesella saccharolytica: 36 reactions and 20 genes.
The model file names no subsystems; reactions are grouped by the subsystem or pathway that their identifiers have in BiGG, VMH, KEGG or MetaCyc, so a group may be only a fragment of its pathway.

1. (3R)-3-Hydroxybutanoyl-[acyl-carrier-protein] hydro-lyase, EC 2.3.1.85, 2.3.1.86, 4.2.1.58
   (R)-3-Hydroxyoctanoyl-[acyl-carrier protein] <=> (2E)-Octenoyl-[acp] + H2O  (cytosol)
   Genes: EKY01575.1

2. Octanoyl-[acyl-carrier protein]:malonyl-CoA C-acyltransferase(decarboxylating, oxoacyl- and enoyl-reducing), EC 1.3.1.9, 2.3.1.86
   NADH + H+ + (2E)-Octenoyl-[acp] => NAD + Octanoyl-ACP  (cytosol)
   Genes: EKX98354.1

3. fatty-acyl-ACP hydrolase, EC 3.1.2.-, 3.1.2.14
   Octanoyl-ACP + H2O => octanoate + H+ + ACP  (cytosol)
   Genes: EKX97319.1

4. [Acyl-carrier-protein] acetyltransferase
   hexadecanoyl-acp + CoA + H+ <=> Palmitoyl-CoA + ACP  (cytosol)
   Genes: EKY02683.1

5. Malonyl-CoA:[acyl-carrier-protein] S-malonyltransferase, EC 2.3.1.39, 2.3.1.85, 2.3.1.86
   Malonyl-CoA + H+ + ACP <=> CoA + Malonyl-acyl-carrierprotein-  (cytosol)
   Genes: EKY02683.1 or EKY00124.1 or EKY00119.1 or EKY00541.1

6. butyryl-[acyl-carrier protein]:malonyl-[acyl-carrier-protein] C-acyltransferase (decarboxylating), EC 2.3.1.179, 2.3.1.180, 2.3.1.41
   Butyryl-ACP + Malonyl-acyl-carrierprotein- => 3-Oxohexanoyl-[acp] + CO2 + ACP  (cytosol)
   Genes: EKY00127.1 or EKY00118.1 or EKY00540.1 or EKY00120.1

7. (3R)-3-Hydroxyhexanoyl-[acyl-carrier-protein]:NADP+ oxidoreductase, EC 1.1.1.100, 2.3.1.85, 2.3.1.86
   D-3-Hydroxyhexanoyl-[acp] + NADP <=> NADPH + 3-Oxohexanoyl-[acp]  (cytosol)
   Genes: EKY01020.1 or EKX96225.1

8. acetyl-CoA:[acyl-carrier-protein] S-acetyltransferase, EC 2.3.1.179, 2.3.1.180, 2.3.1.38
   Acetyl-CoA + ACP <=> CoA + Acetyl-ACP  (cytosol)
   Genes: EKY00124.1 or EKY00119.1 or EKY00541.1

9. Acyl-[acyl-carrier-protein]:malonyl-[acyl-carrier-protein] C-acyltransferase (decarboxylating), EC 2.3.1.179, 2.3.1.180, 2.3.1.41
   Acetyl-ACP + Malonyl-acyl-carrierprotein- => CO2 + Acetoacetyl-ACP + ACP  (cytosol)
   Genes: EKY00127.1 or EKY00118.1 or EKY00540.1 or EKY00120.1

10. (3R)-3-Hydroxybutanoyl-[acyl-carrier protein]:NADP+ oxidoreductase, EC 1.1.1.100, 2.3.1.85, 2.3.1.86
   NADP + (R)-3-Hydroxybutanoyl-[acyl-carrier protein] <=> NADPH + Acetoacetyl-ACP  (cytosol)
   Genes: EKY01020.1 or EKX96225.1

11. hexanoyl-[acyl-carrier protein]:malonyl-[acyl-carrier-protein] C-acyltransferase (decarboxylating), EC 2.3.1.179, 2.3.1.180, 2.3.1.41
   Hexanoyl-ACP + H+ + Malonyl-acyl-carrierprotein- => 3-oxooctanoyl-acp + CO2 + ACP  (cytosol)
   Genes: EKY00127.1 or EKY00118.1 or EKY00540.1 or EKY00120.1

12. (3R)-3-Hydroxyoctanoyl-[acyl-carrier-protein]:NADP+ oxidoreductase, EC 1.1.1.100, 2.3.1.85, 2.3.1.86
   NADP + (R)-3-Hydroxyoctanoyl-[acyl-carrier protein] <=> NADPH + H+ + 3-oxooctanoyl-acp  (cytosol)
   Genes: EKY01020.1 or EKX96225.1

13. FabH, EC 2.3.1.180
   Acetyl-CoA + Malonyl-acyl-carrierprotein- => Acetoacetyl-ACP + CoA + CO2  (cytosol)
   Genes: EKX99120.1

14. Decanoyl-[acyl-carrier protein]:malonyl-[acyl-carrier-protein] C-acyltransferase (decarboxylating), EC 2.3.1.179, 2.3.1.180, 2.3.1.41
   Decanoyl-ACP + Malonyl-acyl-carrierprotein- => 3-oxododecanoyl-acp + CO2 + ACP  (cytosol)
   Genes: EKY00127.1 or EKY00118.1 or EKY00540.1 or EKY00120.1

15. (3R)-3-Hydroxydodecanoyl-[acyl-carrier-protein]:NADP+ oxidoreductase, EC 1.1.1.100, 2.3.1.85, 2.3.1.86
   D-3-Hydroxydodecanoyl-[acp] + NADP <=> NADPH + 3-oxododecanoyl-acp  (cytosol)
   Genes: EKY01020.1 or EKX96225.1

16. dodecanoyl-[acyl-carrier-protein]:malonyl-[acyl-carrier-protein] C-acyltransferase (decarboxylating), EC 2.3.1.179, 2.3.1.180, 2.3.1.41
   Dodecanoyl-ACP + Malonyl-acyl-carrierprotein- => 3-oxotetradecanoyl-acp + CO2 + ACP  (cytosol)
   Genes: EKY00127.1 or EKY00118.1 or EKY00540.1 or EKY00120.1

17. (3R)-3-Hydroxytetradecanoyl-[acyl-carrier-protein]:NADP+ oxidoreductase, EC 1.1.1.100, 2.3.1.85, 2.3.1.86
   NADP + HMA <=> NADPH + 3-oxotetradecanoyl-acp  (cytosol)
   Genes: EKY01020.1 or EKX96225.1

18. Tetradecanoyl-[acyl-carrier protein]:malonyl-[acyl-carrier-protein] C-acyltransferase (decarboxylating), EC 2.3.1.179, 2.3.1.180, 2.3.1.41
   Myristoyl-ACP + Malonyl-acyl-carrierprotein- => CO2 + 3-oxohexadecanoyl-acp + ACP  (cytosol)
   Genes: EKY00127.1 or EKY00118.1 or EKY00540.1 or EKY00120.1

19. (3R)-3-Hydroxypalmitoyl-[acyl-carrier-protein]:NADP+ oxidoreductase, EC 1.1.1.100, 2.3.1.85, 2.3.1.86
   R-3-hydroxypalmitoyl-acyl-carrierprotein- + NADP <=> 3-oxohexadecanoyl-acp + NADPH  (cytosol)
   Genes: EKY01020.1 or EKX96225.1

20. Octanoyl-[acyl-carrier protein]:malonyl-[acyl-carrier-protein] C-acyltransferase (decarboxylating), EC 2.3.1.179, 2.3.1.180, 2.3.1.41
   Octanoyl-ACP + Malonyl-acyl-carrierprotein- => CO2 + 3-oxodecanoyl-acp + ACP  (cytosol)
   Genes: EKY00127.1 or EKY00118.1 or EKY00540.1 or EKY00120.1

21. (3R)-3-Hydroxydecanoyl-[acyl-carrier-protein]:NADP+ oxidoreductase, EC 1.1.1.100, 2.3.1.85, 2.3.1.86
   (R)-3-Hydroxydecanoyl-[acyl-carrier protein] + NADP <=> 3-oxodecanoyl-acp + NADPH + H+  (cytosol)
   Genes: EKY01020.1 or EKX96225.1

22. (3R)-3-Hydroxybutanoyl-[acyl-carrier-protein] hydro-lyase, EC 4.2.1.58
   (R)-3-Hydroxybutanoyl-[acyl-carrier protein] <=> But-2-enoyl-[acyl-carrier protein] + H2O  (cytosol)
   Genes: EKY01575.1

23. Butyryl-[acyl-carrier protein]:malonyl-CoA C-acyltransferase(decarboxylating, oxoacyl- and enoyl-reducing), EC 1.3.1.9, 2.3.1.86
   NADH + 2 H+ + But-2-enoyl-[acyl-carrier protein] => NAD + Butyryl-ACP  (cytosol)
   Genes: EKX98354.1

24. Decanoyl-[acyl-carrier protein]:malonyl-CoA C-acyltransferase(decarboxylating, oxoacyl- and enoyl-reducing), EC 1.3.1.9, 2.3.1.86
   (2E)-Decenoyl-[acp] + NADH + 2 H+ => NAD + Decanoyl-ACP  (cytosol)
   Genes: EKX98354.1

25. fatty-acyl-ACP hydrolase, EC 3.1.2.-, 3.1.2.14
   H2O + Decanoyl-ACP => Decanoate + H+ + ACP  (cytosol)
   Genes: EKX97319.1

26. (3R)-3-Hydroxybutanoyl-[acyl-carrier-protein] hydro-lyase, EC 2.3.1.85, 2.3.1.86, 4.2.1.58
   D-3-Hydroxyhexanoyl-[acp] <=> (2E)-Hexenoyl-[acp] + H2O  (cytosol)
   Genes: EKY01575.1

27. Hexanoyl-[acyl-carrier protein]:malonyl-CoA C-acyltransferase(decarboxylating, oxoacyl- and enoyl-reducing), EC 1.3.1.9, 2.3.1.86
   NADH + H+ + (2E)-Hexenoyl-[acp] => NAD + Hexanoyl-ACP  (cytosol)
   Genes: EKX98354.1

28. (3R)-3-Hydroxybutanoyl-[acyl-carrier-protein] hydro-lyase, EC 2.3.1.85, 2.3.1.86, 4.2.1.58
   D-3-Hydroxydodecanoyl-[acp] <=> H2O + (2E)-Dodecenoyl-[acp]  (cytosol)
   Genes: EKY01575.1

29. Dodecanoyl-[acyl-carrier protein]:malonyl-CoA C-acyltransferase(decarboxylating, oxoacyl- and enoyl-reducing), EC 1.3.1.9, 2.3.1.86
   (2E)-Dodecenoyl-[acp] + NADH + 2 H+ => Dodecanoyl-ACP + NAD  (cytosol)
   Genes: EKX98354.1

30. Dodecanoyl-[acyl-carrier-protein] hydrolase, EC 3.1.2.14, 3.1.2.21
   H2O + Dodecanoyl-ACP => ddca + H+ + ACP  (cytosol)
   Genes: EKX97319.1

31. Acetyl-CoA:carbon-dioxide ligase (ADP-forming), EC 6.4.1.2
   ATP + Acetyl-CoA + H2CO3 => ADP + Phosphate + H+ + Malonyl-CoA  (cytosol)
   Genes: EKX99850.1 or EKY03421.1

32. Tetradecanoyl-[acyl-carrier protein]:malonyl-CoA C-acyltransferase(decarboxylating, oxoacyl- and enoyl-reducing), EC 1.3.1.9, 2.3.1.86
   (2E)-Tetradecenoyl-[acp] + NADH + 2 H+ => NAD + Myristoyl-ACP  (cytosol)
   Genes: EKX98354.1

33. (3R)-3-Hydroxypalmitoyl-[acyl-carrier-protein] hydro-lyase, EC 2.3.1.85, 2.3.1.86, 4.2.1.61
   R-3-hydroxypalmitoyl-acyl-carrierprotein- <=> H2O + (2E)-Hexadecenoyl-[acp]  (cytosol)
   Genes: EKY01575.1

34. Hexadecanoyl-[acyl-carrier protein]:malonyl-CoA C-acyltransferase(decarboxylating, oxoacyl- and enoyl-reducing), EC 1.3.1.9, 2.3.1.86
   (2E)-Hexadecenoyl-[acp] + NADH + H+ => NAD + hexadecanoyl-acp  (cytosol)
   Genes: EKX98354.1

35. Oleoyl-[acyl-carrier-protein] hydrolase, EC 2.3.1.85, 3.1.2.14
   H2O + hexadecanoyl-acp => Palmitate + ACP  (cytosol)
   Genes: EKX97319.1

36. Palmitate:CoA ligase (AMP-forming), EC 6.2.1.3
   ATP + CoA + Palmitate => PPi + AMP + H+ + Palmitoyl-CoA  (cytosol)
   Genes: EKY00058.1 or EKY03553.1 or EKY00059.1 or EKY03439.1

Subsystem: Fatty acid biosynthesis